One subsystem of AGORA2 Enterococcus faecalis E99, a genome-scale metabolic model of Enterococcus faecalis E99, version 2.01: 4 reactions and 2 genes.

reaction | equation | compartment | EC | gene rule | PMID
L-Glutamate 5-Semialdehyde Dehydratase (Spontaneous) | L-Glutamate 5-semialdehyde => 1-Pyrroline-5-carboxylate + Water + proton | cytosol | - | - | -
ornithine carbamoyltransferase | Carbamoyl phosphate + Ornithine <=> L-citrulline + proton + hydrogenphosphate | cytosol | 2.1.3.3 | 1169284.3.156_21.peg or 1169284.3.2303_21.peg | -
Ornithine Decarboxylase | proton + Ornithine => Carbon dioxide + Putrescine | cytosol | 4.1.1.17 | - | -
Spermidine Synthase | S-Adenosylmethioninamine + Putrescine => 5-Methylthioadenosine + proton + Spermidine | cytosol | 2.5.1.16 | - | -

Subsystem: Urea cycle